A KEGG organism pathway
Organism: Arthrobacter koreensis (Prokaryotes > Bacteria > Actinomycetota > Arthrobacter)
Genes are placed on KEGG's reference pathway by orthology. The organism may not use every step.
Only part of this genome's gene assignments is listed here.

Reaction sequence 1:
Step 1: Pyruvate => (S)-2-Acetolactate. (S)-2-Acetolactate + CO2 <=> 2 Pyruvate (R00226, EC 2.2.1.6). Catalysed by acetolactate synthase I/II/III large subunit: N9A08_03150, N9A08_03220, N9A08_10320; acetolactate synthase I/III small subunit: ilvN (N9A08_10315).
Step 2: (S)-2-Acetolactate <=> 3-Hydroxy-3-methyl-2-oxobutanoic acid (R05071, EC 1.1.1.86). Catalysed by ketol-acid reductoisomerase: ilvC (N9A08_10310).
Step 3: 3-Hydroxy-3-methyl-2-oxobutanoic acid => (R)-2,3-Dihydroxy-3-methylbutanoate. (R)-2,3-Dihydroxy-3-methylbutanoate + NADP+ <=> 3-Hydroxy-3-methyl-2-oxobutanoic acid + NADPH + H+ (R04440, EC 1.1.1.86). Catalysed by ketol-acid reductoisomerase: ilvC.
Alternative to steps 2-3: (S)-2-Acetolactate => (R)-2,3-Dihydroxy-3-methylbutanoate. (R)-2,3-Dihydroxy-3-methylbutanoate + NADP+ <=> (S)-2-Acetolactate + NADPH + H+ (R04439, EC 1.1.1.86). Catalysed by ketol-acid reductoisomerase: ilvC.
Step 4: (R)-2,3-Dihydroxy-3-methylbutanoate => 3-Methyl-2-oxobutanoic acid. (R)-2,3-Dihydroxy-3-methylbutanoate <=> 3-Methyl-2-oxobutanoic acid + H2O (R04441, EC 4.2.1.9). Catalysed by dihydroxy-acid dehydratase: N9A08_01760, ilvD (N9A08_10325).
Step 5: 3-Methyl-2-oxobutanoic acid <=> L-Valine. L-Valine + 2-Oxoglutarate <=> 3-Methyl-2-oxobutanoic acid + L-Glutamate (R01214, EC 2.6.1.42). Catalysed by branched-chain amino acid aminotransferase: N9A08_10255.
Step 6: New starting compound: 2-Oxobutanoate => (S)-2-Aceto-2-hydroxybutanoate. Pyruvate + 2-Oxobutanoate <=> (S)-2-Aceto-2-hydroxybutanoate + CO2 (R08648, EC 2.2.1.6). Catalysed by acetolactate synthase I/II/III large subunit: N9A08_03150, N9A08_03220, N9A08_10320; acetolactate synthase I/III small subunit: ilvN.
Step 7: (S)-2-Aceto-2-hydroxybutanoate <=> (R)-3-Hydroxy-3-methyl-2-oxopentanoate (R05069, EC 1.1.1.86). Catalysed by ketol-acid reductoisomerase: ilvC.
Step 8: (R)-3-Hydroxy-3-methyl-2-oxopentanoate => (R)-2,3-Dihydroxy-3-methylpentanoate. (R)-2,3-Dihydroxy-3-methylpentanoate + NADP+ <=> (R)-3-Hydroxy-3-methyl-2-oxopentanoate + NADPH + H+ (R05068, EC 1.1.1.86). Catalysed by ketol-acid reductoisomerase: ilvC.
Step 9: (R)-2,3-Dihydroxy-3-methylpentanoate => (S)-3-Methyl-2-oxopentanoic acid. (R)-2,3-Dihydroxy-3-methylpentanoate <=> (S)-3-Methyl-2-oxopentanoic acid + H2O (R05070, EC 4.2.1.9). Catalysed by dihydroxy-acid dehydratase: N9A08_01760, ilvD.
Step 10: (S)-3-Methyl-2-oxopentanoic acid <=> L-Isoleucine. L-Isoleucine + 2-Oxoglutarate <=> (S)-3-Methyl-2-oxopentanoic acid + L-Glutamate (R02199, EC 2.6.1.42). Catalysed by branched-chain amino acid aminotransferase: N9A08_10255.

Reaction sequence 2:
Step 1: L-Glutamate => N-Acetyl-L-glutamate. Acetyl-CoA + L-Glutamate <=> CoA + N-Acetyl-L-glutamate (R00259, EC 2.3.1.1). Catalysed by amino-acid N-acetyltransferase: N9A08_00535; glutamate N-acetyltransferase / amino-acid N-acetyltransferase: argJ (N9A08_06260).
Step 2: N-Acetyl-L-glutamate => N-Acetyl-L-glutamate 5-phosphate. ATP + N-Acetyl-L-glutamate <=> ADP + N-Acetyl-L-glutamate 5-phosphate (R02649, EC 2.7.2.8). Catalysed by acetylglutamate kinase: argB (N9A08_06265).
Step 3: N-Acetyl-L-glutamate 5-phosphate => N-Acetyl-L-glutamate 5-semialdehyde. N-Acetyl-L-glutamate 5-semialdehyde + Orthophosphate + NADP+ <=> N-Acetyl-L-glutamate 5-phosphate + NADPH + H+ (R03443, EC 1.2.1.38). Catalysed by N-acetyl-gamma-glutamyl-phosphate reductase: argC (N9A08_06255).
Step 4: N-Acetyl-L-glutamate 5-semialdehyde => N-Acetylornithine. N-Acetylornithine + 2-Oxoglutarate <=> N-Acetyl-L-glutamate 5-semialdehyde + L-Glutamate (R02283, EC 2.6.1.11). Catalysed by acetylornithine/N-succinyldiaminopimelate aminotransferase: N9A08_06270.
Step 5: N-Acetylornithine => L-Ornithine. N-Acetylornithine + H2O <=> Acetate + L-Ornithine (R00669, EC 3.5.1.16). Catalysed by acetylornithine deacetylase: N9A08_01210. Alternatively: N-Acetylornithine + L-Glutamate <=> L-Ornithine + N-Acetyl-L-glutamate (R02282, EC 2.3.1.35). Catalysed by glutamate N-acetyltransferase / amino-acid N-acetyltransferase: argJ.

Reaction sequence 3:
Step 1: 3-Methyl-2-oxobutanoic acid + Acetyl-CoA => alpha-Isopropylmalate. alpha-Isopropylmalate + CoA <=> Acetyl-CoA + 3-Methyl-2-oxobutanoic acid + H2O (R01213, EC 2.3.3.13). Catalysed by 2-isopropylmalate synthase: leuA (N9A08_08595).
Step 2: alpha-Isopropylmalate => (2R,3S)-3-Isopropylmalate. alpha-Isopropylmalate <=> 2-Isopropylmaleate + H2O (R03968, EC 4.2.1.33). Catalysed by 3-isopropylmalate/(R)-2-methylmalate dehydratase large subunit: leuC (N9A08_10175); 3-isopropylmalate/(R)-2-methylmalate dehydratase small subunit: leuD (N9A08_10170). Then: (2R,3S)-3-Isopropylmalate <=> 2-Isopropylmaleate + H2O (R04001, EC 4.2.1.33). Catalysed by 3-isopropylmalate/(R)-2-methylmalate dehydratase large subunit: leuC; 3-isopropylmalate/(R)-2-methylmalate dehydratase small subunit: leuD.
Step 3: (2R,3S)-3-Isopropylmalate => 4-Methyl-2-oxopentanoate. (2R,3S)-3-Isopropylmalate + NAD+ <=> (2S)-2-Isopropyl-3-oxosuccinate + NADH + H+ (R04426, EC 1.1.1.85). Catalysed by 3-isopropylmalate dehydrogenase: N9A08_10260. Then: 4-Methyl-2-oxopentanoate + CO2 <=> (2S)-2-Isopropyl-3-oxosuccinate (R01652). Non-enzymatic.

Reaction sequence 4 (genes listed for only part of it):
Step 1: Oxaloacetate + Acetyl-CoA => Citrate. Reaction R00351.
Step 2: Citrate => Isocitrate. Citrate <=> cis-Aconitate + H2O (R01325, EC 4.2.1.3). Catalysed by aconitate hydratase A / 2-methylisocitrate dehydratase: acnA (N9A08_07005). Then: Isocitrate <=> cis-Aconitate + H2O (R01900, EC 4.2.1.3). Catalysed by aconitate hydratase A / 2-methylisocitrate dehydratase: acnA. Alternatively: Citrate <=> Isocitrate (R01324, EC 4.2.1.3). Catalysed by aconitate hydratase A / 2-methylisocitrate dehydratase: acnA.
Step 3: Isocitrate => 2-Oxoglutarate. Reaction R01899 then R00268 or R00267 or R00709.

Reaction sequence 5 (genes listed for only part of it):
Step 1: Pyruvate => (R)-2-Methylmalate. Reaction R07399.
Step 2: (R)-2-Methylmalate => 2-Methylmaleate. (R)-2-Methylmalate <=> 2-Methylmaleate + H2O (R03896, EC 4.2.1.35). Catalysed by 3-isopropylmalate/(R)-2-methylmalate dehydratase large subunit: leuC; 3-isopropylmalate/(R)-2-methylmalate dehydratase small subunit: leuD.
Step 3: 2-Methylmaleate => D-erythro-3-Methylmalate. 2-Methylmaleate + H2O <=> D-erythro-3-Methylmalate (R03898, EC 4.2.1.35). Catalysed by 3-isopropylmalate/(R)-2-methylmalate dehydratase large subunit: leuC; 3-isopropylmalate/(R)-2-methylmalate dehydratase small subunit: leuD.
Step 4: D-erythro-3-Methylmalate => 2-Oxobutanoate. 2-Oxobutanoate + CO2 + NADH + H+ <=> D-erythro-3-Methylmalate + NAD+ (R00994, EC 1.1.1.85). Catalysed by 3-isopropylmalate dehydrogenase: N9A08_10260.

Further reactions:
4-Phospho-L-aspartate => L-Aspartate 4-semialdehyde. L-Aspartate 4-semialdehyde + Orthophosphate + NADP+ <=> 4-Phospho-L-aspartate + NADPH + H+ (R02291, EC 1.2.1.11). Catalysed by aspartate-semialdehyde dehydrogenase: asd (N9A08_12585).
2-Oxoglutarate <=> L-Glutamate. L-Alanine + 2-Oxoglutarate <=> Pyruvate + L-Glutamate (R00258, EC 2.6.1.2). Catalysed by alanine-synthesizing transaminase: N9A08_07565, N9A08_11835.
Links 2-Oxoglutarate + L-Phenylalanine and L-Glutamate + Phenylpyruvate. L-Phenylalanine + 2-Oxoglutarate <=> Phenylpyruvate + L-Glutamate (R00694, EC 2.6.1.1). Catalysed by aspartate aminotransferase: N9A08_05945, N9A08_12485.
Links 2-Oxoglutarate + L-Tyrosine and L-Glutamate + 3-(4-Hydroxyphenyl)pyruvate. L-Tyrosine + 2-Oxoglutarate <=> 3-(4-Hydroxyphenyl)pyruvate + L-Glutamate (R00734, EC 2.6.1.1). Catalysed by aspartate aminotransferase: N9A08_05945, N9A08_12485.
2-Oxoglutarate => Succinyl-CoA. 2-Oxoglutarate + CoA + NAD+ <=> Succinyl-CoA + CO2 + NADH + H+ (R08549, EC 1.2.1.105). Catalysed by dihydrolipoyl dehydrogenase: lpdA (N9A08_06840), lpdA (N9A08_07765); multifunctional 2-oxoglutarate metabolism enzyme: N9A08_10875.
2-Oxoadipate => Glutaryl-CoA. 2-Oxoadipate + CoA + NAD+ <=> Glutaryl-CoA + CO2 + NADH + H+ (R01933, EC 1.2.1.-). Catalysed by dihydrolipoyl dehydrogenase: lpdA.
Pyruvate => Acetyl-CoA. Pyruvate + CoA + NAD+ <=> Acetyl-CoA + CO2 + NADH + H+ (R00209, EC 1.2.1.104). Catalysed by pyruvate dehydrogenase E1 component: aceE (N9A08_09850), aceE (N9A08_14425); dihydrolipoyl dehydrogenase: lpdA; pyruvate dehydrogenase E2 component (dihydrolipoyllysine-residue acetyltransferase): sucB (N9A08_06835).
3-Methyl-2-oxobutanoic acid => 2-Methylpropanoyl-CoA. 3-Methyl-2-oxobutanoic acid + CoA + NAD+ <=> 2-Methylpropanoyl-CoA + CO2 + NADH + H+ (R01210, EC 1.2.1.25). Catalysed by 2-oxoisovalerate dehydrogenase E1 component subunit alpha: N9A08_10465, pdhA (N9A08_15675); 2-oxoisovalerate dehydrogenase E1 component subunit beta: N9A08_10470, N9A08_15670; dihydrolipoyl dehydrogenase: lpdA; 2-oxoisovalerate dehydrogenase E2 component (dihydrolipoyl transacylase): N9A08_05805, N9A08_13280.
2-Oxobutanoate <=> (S)-2-Aminobutanoate. (S)-2-Aminobutanoate + 2-Oxoglutarate <=> 2-Oxobutanoate + L-Glutamate (R10991, EC 2.6.1.42). Catalysed by branched-chain amino acid aminotransferase: N9A08_10255.
(S)-3-Methyl-2-oxopentanoic acid => (S)-2-Methylbutanoyl-CoA. (S)-3-Methyl-2-oxopentanoic acid + CoA + NAD+ <=> (S)-2-Methylbutanoyl-CoA + CO2 + NADH + H+ (R03171, EC 1.2.1.25). Catalysed by 2-oxoisovalerate dehydrogenase E1 component subunit alpha: N9A08_10465, pdhA; 2-oxoisovalerate dehydrogenase E1 component subunit beta: N9A08_10470, N9A08_15670; dihydrolipoyl dehydrogenase: lpdA; 2-oxoisovalerate dehydrogenase E2 component (dihydrolipoyl transacylase): N9A08_05805, N9A08_13280.
Oxaloacetate <=> L-Aspartate. L-Aspartate + 2-Oxoglutarate <=> Oxaloacetate + L-Glutamate (R00355, EC 2.6.1.1). Catalysed by aspartate aminotransferase: N9A08_05945, N9A08_12485.
alpha-Isopropylmalate => (2R,3S)-3-Isopropylmalate. (2R,3S)-3-Isopropylmalate <=> alpha-Isopropylmalate (R10170, EC 4.2.1.33). Catalysed by 3-isopropylmalate/(R)-2-methylmalate dehydratase large subunit: leuC; 3-isopropylmalate/(R)-2-methylmalate dehydratase small subunit: leuD.
(2R,3S)-3-Isopropylmalate => 4-Methyl-2-oxopentanoate. (2R,3S)-3-Isopropylmalate + NAD+ <=> 4-Methyl-2-oxopentanoate + CO2 + NADH + H+ (R10052, EC 1.1.1.85). Catalysed by 3-isopropylmalate dehydrogenase: N9A08_10260.
4-Methyl-2-oxopentanoate <=> L-Leucine. L-Leucine + 2-Oxoglutarate <=> 4-Methyl-2-oxopentanoate + L-Glutamate (R01090, EC 2.6.1.42). Catalysed by branched-chain amino acid aminotransferase: N9A08_10255.
4-Methyl-2-oxopentanoate => 3-Methylbutanoyl-CoA. 4-Methyl-2-oxopentanoate + CoA + NAD+ <=> 3-Methylbutanoyl-CoA + CO2 + NADH + H+ (R01651, EC 1.2.1.25). Catalysed by 2-oxoisovalerate dehydrogenase E1 component subunit alpha: N9A08_10465, pdhA; 2-oxoisovalerate dehydrogenase E1 component subunit beta: N9A08_10470, N9A08_15670; dihydrolipoyl dehydrogenase: lpdA; 2-oxoisovalerate dehydrogenase E2 component (dihydrolipoyl transacylase): N9A08_05805, N9A08_13280.
2-(2'-Methylthio)ethylmalic acid <=> 3-(2'-Methylthio)ethylmalic acid (R08620, EC 4.2.1.170). Catalysed by 3-isopropylmalate/(R)-2-methylmalate dehydratase large subunit: leuC.
Links 2-Oxo-5-methylthiopentanoic acid and Homomethionine. 2-Oxo-5-methylthiopentanoic acid + L-Amino acid <=> Homomethionine + 2-Oxo acid (R08622, EC 2.6.1.-). Catalysed by branched-chain amino acid aminotransferase: N9A08_10255.
2-(3'-Methylthio)propylmalic acid <=> 3-(3'-Methylthio)propylmalic acid (R08624, EC 4.2.1.170). Catalysed by 3-isopropylmalate/(R)-2-methylmalate dehydratase large subunit: leuC.
Links 2-Oxo-6-methylthiohexanoic acid and Dihomomethionine. 2-Oxo-6-methylthiohexanoic acid + L-Amino acid <=> Dihomomethionine + 2-Oxo acid (R08626, EC 2.6.1.-). Catalysed by branched-chain amino acid aminotransferase: N9A08_10255.
2-(4'-Methylthio)butylmalic acid <=> 3-(4'-Methylthio)butylmalic acid (R08628, EC 4.2.1.170). Catalysed by 3-isopropylmalate/(R)-2-methylmalate dehydratase large subunit: leuC.
2-(5'-Methylthio)pentylmalic acid <=> 3-(5'-Methylthio)pentylmalic acid (R08634, EC 4.2.1.170). Catalysed by 3-isopropylmalate/(R)-2-methylmalate dehydratase large subunit: leuC.
2-(6'-Methylthio)hexylmalic acid <=> 3-(6'-Methylthio)hexylmalic acid (R08641, EC 4.2.1.170). Catalysed by 3-isopropylmalate/(R)-2-methylmalate dehydratase large subunit: leuC.
2-(7'-Methylthio)heptylmalic acid <=> 3-(7'-Methylthio)heptylmalic acid (R08645, EC 4.2.1.170). Catalysed by 3-isopropylmalate/(R)-2-methylmalate dehydratase large subunit: leuC.

Name of this pathway: 2-Oxocarboxylic acid metabolism - Arthrobacter koreensis
KEGG pathway ako01210
Class: Pathway map

Modules complete in this genome:
Valine/isoleucine biosynthesis, pyruvate => valine / 2-oxobutanoate => isoleucine (M00019)
Ornithine biosynthesis, glutamate => ornithine (M00028)
Citrate cycle, first carbon oxidation, oxaloacetate => 2-oxoglutarate (M00010)
Citrate cycle, second carbon oxidation, 2-oxoglutarate => oxaloacetate (M00011)
Leucine biosynthesis, 2-oxoisovalerate => 2-oxoisocaproate (M00432)
Pyruvate oxidation, pyruvate => acetyl-CoA (M00307)
